Arginine biosynthesis in Saccharomyces cerevisiae S288C
Subsystem of The Consensus Genome-Scale Metabolic Model of Yeast (vttresearch/Comp2GPR), a genome-scale metabolic model of Saccharomyces cerevisiae S288C. It holds 11 reactions and 9 genes.

1. N-acteylglutamate synthase (r_0761), EC 2.3.1.1, 2.3.1.35
   acetyl-CoA + L-glutamate ⇌ CoA + H+ + N-acetyl-L-glutamate  (mitochondrion)
   Genes: (ARG2 [YJL071W] and ARG56 [YER069W]) or ARG7 [YMR062C]

2. acetylglutamate kinase (r_0115), EC 1.2.1.38, 2.7.2.8
   ATP + N-acetyl-L-glutamate → ADP + N-acetyl-L-gamma-glutamyl phosphate  (mitochondrion)
   Genes: ARG2 [YJL071W] and ARG56 [YER069W]

3. N-acetyl-g-glutamyl-phosphate reductase (r_0759), EC 1.2.1.38, 2.7.2.8
   H+ + N-acetyl-L-gamma-glutamyl phosphate + NADPH → 2-acetamido-5-oxopentanoate + NADP(+) + phosphate  (mitochondrion)
   Genes: ARG2 [YJL071W] and ARG56 [YER069W]

4. acteylornithine transaminase (r_0118), EC 2.6.1.11
   2-acetamido-5-oxopentanoate + L-glutamate → 2-oxoglutarate + N(2)-acetyl-L-ornithine  (mitochondrion)
   Genes: ARG8 [YOL140W]

5. ornithine transacetylase (r_0818), EC 2.3.1.1, 2.3.1.35
   L-glutamate + N(2)-acetyl-L-ornithine → N-acetyl-L-glutamate + ornithine  (mitochondrion)
   Genes: ARG7 [YMR062C]

6. allophanate hydrolase (r_0191), EC 3.5.1.54, 6.3.4.6
   3 H+ + H2O + urea-1-carboxylic acid → 2 ammonium + 2 CO2  (cytoplasm)
   Genes: DUR12 [YBR208C]

7. arginase (r_0206), EC 3.5.3.1
   H2O + L-arginine → ornithine + urea  (cytoplasm)
   Genes: CAR1 [YPL111W]

8. ornithine carbamoyltransferase (r_0816), EC 2.1.3.3
   carbamoyl phosphate + ornithine → H+ + L-citrulline + phosphate  (cytoplasm)
   Genes: ARG3 [YJL088W]

9. argininosuccinate synthase (r_0208), EC 6.3.4.5
   ATP + L-aspartate + L-citrulline ⇌ (N(omega)-L-arginino)succinic acid + AMP + diphosphate + H+  (cytoplasm)
   Genes: ARG1 [YOL058W]
   Evidence: PMID 35347
   Note: MetaNetX ID curated (PR #220)

10. argininosuccinate lyase (r_0207), EC 4.3.2.1
   (N(omega)-L-arginino)succinic acid ⇌ fumarate + L-arginine  (cytoplasm)
   Genes: ARG4 [YHR018C]
   Note: MetaNetX ID curated (PR #220)

11. urea carboxylase (r_1075), EC 3.5.1.54, 6.3.4.6
   ATP + bicarbonate + urea → ADP + H+ + phosphate + urea-1-carboxylic acid  (cytoplasm)
   Genes: DUR12 [YBR208C]